pentose phosphate pathway (partial) in Bacteroides ovatus
Subsystem of Generated by homology with MetaCyc database (JunGeng/Microbiota-D3), a genome-scale metabolic model of Bacteroides ovatus. It holds 3 reactions and 2 genes.

1. ribulose-phosphate 3-epimerase;ribulose phosphate 3-epimerase;pentose-5-phosphate 3-epimerase, EC 5.1.3.1
   D-ribulose 5-phosphate <=> D-xylulose 5-phosphate  (system)
   Genes: rpe [WP_004297307.1]

2. transketolase;D-fructose 6-phosphate:D-glyceraldehyde-3-phosphate glycolaldehydetransferase, EC 2.2.1.1
   D-erythrose 4-phosphate + D-xylulose 5-phosphate <=> beta-D-fructofuranose 6-phosphate + D-glyceraldehyde 3-phosphate  (system)
   Genes: Bovatus_RS00995 [WP_004297449.1]

3. transketolase;sedoheptulose-7-phosphate:D-glyceraldehyde-3-phosphate glycoaldehyde transferase, EC 2.2.1.1
   Sedoheptulose7-phosphate + D-glyceraldehyde 3-phosphate <=> ribose-5-phosphate + D-xylulose 5-phosphate  (system)
   Genes: Bovatus_RS00995 [WP_004297449.1]